One subsystem of tarmodelspmobe2 (hongzhonglu/AlphaGEM), a genome-scale metabolic model of an organism or community that the file does not name: 6 reactions and 3 genes.

1. Putative lipoate-protein ligase A (EC 6.3.1.20) (Altered inheritance rate of mitochondria protein 22)
   ATP + H+ + (R)-Lipoate -> diphosphate + Lipoyl-AMP  (cytosol)
   Genes: O13629
   KEGG R07770; MetaNetX MNXR101081
   Note: added after new annotation (PR #142)

2. [lipoyl-carrier protein]-L-lysine:lipoate ligase (AMP-forming), EC 6.3.1.20
   ATP + (R)-Lipoate + Apoprotein -> AMP + diphosphate + Protein N6-(lipoyl)lysine  (cytosol)
   Genes: O13629
   KEGG R11143; MetaNetX MNXR114442
   Note: added after new annotation (PR #142)

3. octanoyl-[acp]:protein N6-octanoyltransferase, EC 2.3.1.181
   octanoyl-ACP + Apoprotein <-> ACP1 + Protein N6-(octanoyl)lysine  (mitochondrion)
   Genes: O36017
   KEGG R07766; MetaNetX MNXR111354
   Note: added after new annotation (PR #142)

4. lipoyl-[acp]:protein N6-lipoyltransferase, EC 2.3.1.181
   Apoprotein + Lipoyl-[acp] <-> ACP1 + Protein N6-(lipoyl)lysine  (mitochondrion)
   Genes: O36017
   KEGG R07769; MetaNetX MNXR111357
   Note: added after new annotation (PR #142)

5. protein N6-(octanoyl)lysine:sulfur sulfurtransferase, EC 2.8.1.8
   2 S-adenosyl-L-methionine + Protein N6-(octanoyl)lysine + 2 Sulfur donor <-> 2 L-methionine + Protein N6-(lipoyl)lysine + 2 5'-Deoxyadenosine  (mitochondrion)
   Genes: O13642
   KEGG R07767; MetaNetX MNXR111355
   Note: added after new annotation (PR #142)

6. octanoyl-[acp]:sulfur sulfurtransferase, EC 2.8.1.8
   octanoyl-ACP + 2 S-adenosyl-L-methionine + 2 Sulfur donor <-> 2 L-methionine + Lipoyl-[acp] + 2 5'-Deoxyadenosine  (mitochondrion)
   Genes: O13642
   KEGG R07768; MetaNetX MNXR111356
   Note: added after new annotation (PR #142)

Genes: O13629, O36017, O13642

Subsystem: Lipoic acid metabolism